Pathway: Alanine, aspartate and glutamate metabolism - Rhizobium sp. WYJ-E13
KEGG pathway rhiw00250
Organism: Rhizobium sp. WYJ-E13 (Prokaryotes > Bacteria > Alphaproteobacteria > Rhizobium)
The steps and any description are KEGG's general ones. This genome's genes are matched to them by orthology.
Class: Metabolism > Amino acid metabolism

GABA (gamma-Aminobutyrate) shunt (module M00027, partly present)
1. L-Glutamate => 4-Aminobutanoate. Reaction R00261. No gene is listed for this step.
2. 4-Aminobutanoate <=> Succinate semialdehyde. 4-Aminobutanoate + 2-Oxoglutarate <=> Succinate semialdehyde + L-Glutamate (R01648, EC 2.6.1.19). Catalysed by 4-aminobutyrate aminotransferase / (S)-3-amino-2-methylpropionate transaminase / 5-aminovalerate transaminase: KQ933_28355.
3. Succinate semialdehyde => Succinate. Succinate semialdehyde + NAD+ + H2O <=> Succinate + NADH + H+ (R00713, EC 1.2.1.16). Catalysed by succinate-semialdehyde dehydrogenase / glutarate-semialdehyde dehydrogenase: KQ933_15240, KQ933_21910, KQ933_26885, KQ933_29445, KQ933_30470. Alternatively: Succinate semialdehyde + NADP+ + H2O <=> Succinate + NADPH + H+ (R00714, EC 1.2.1.16, 1.2.1.79). Catalysed by succinate-semialdehyde dehydrogenase / glutarate-semialdehyde dehydrogenase: KQ933_15240, KQ933_21910, KQ933_26885, KQ933_29445, KQ933_30470.

Further reactions
- L-Glutamate <=> Ammonia + 2-Oxoglutarate. L-Glutamate + NAD+ + H2O <=> 2-Oxoglutarate + Ammonia + NADH + H+ (R00243, EC 1.4.1.2). Catalysed by glutamate dehydrogenase: KQ933_19455.
- L-Glutamate <=> Ammonia + 2-Oxoglutarate. L-Glutamate + NADP+ + H2O <=> 2-Oxoglutarate + Ammonia + NADPH + H+ (R00248, EC 1.4.1.13). Catalysed by glutamate synthase (NADPH) large chain: gltB (KQ933_16610); glutamate synthase (NADPH) small chain: KQ933_16605.
- L-Glutamine + 2-Oxoglutarate => L-Glutamate. 2 L-Glutamate + NADP+ <=> L-Glutamine + 2-Oxoglutarate + NADPH + H+ (R00114, EC 1.4.1.13). Catalysed by glutamate synthase (NADPH) large chain: gltB; glutamate synthase (NADPH) small chain: KQ933_16605.
- L-Glutamate => L-Glutamine. ATP + L-Glutamate + Ammonia <=> ADP + Orthophosphate + L-Glutamine (R00253, EC 6.3.1.2). Catalysed by glutamine synthetase: KQ933_01560, KQ933_04030, glnA (KQ933_07125), KQ933_12870, KQ933_13970, glnT (KQ933_29530).
- L-Glutamine => Ammonia + L-Glutamate. L-Glutamine + H2O <=> L-Glutamate + Ammonia (R00256, EC 3.5.1.2, 6.3.5.5). Catalysed by glutaminase: KQ933_08040; carbamoyl-phosphate synthase large subunit: carB (KQ933_13310); carbamoyl-phosphate synthase small subunit: carA (KQ933_13255); phosphoribosylformylglycinamidine synthase subunit PurQ / glutaminase: purQ (KQ933_07925).
- L-Glutamine => Carbamoyl phosphate. 2 ATP + L-Glutamine + HCO3- + H2O <=> 2 ADP + Orthophosphate + L-Glutamate + Carbamoyl phosphate (R00575, EC 6.3.5.5). Catalysed by carbamoyl-phosphate synthase large subunit: carB; carbamoyl-phosphate synthase small subunit: carA.
- L-Glutamine => D-Glucosamine 6-phosphate. L-Glutamine + D-Fructose 6-phosphate <=> L-Glutamate + D-Glucosamine 6-phosphate (R00768, EC 2.6.1.16). Catalysed by glutamine---fructose-6-phosphate transaminase (isomerizing): glmS (KQ933_07080), KQ933_18920, KQ933_25435.
- L-Glutamine => 5-Phosphoribosylamine. 5-Phosphoribosylamine + Diphosphate + L-Glutamate <=> L-Glutamine + 5-Phospho-alpha-D-ribose 1-diphosphate + H2O (R01072, EC 2.4.2.14). Catalysed by amidophosphoribosyltransferase: purF (KQ933_04425).
- (S)-1-Pyrroline-5-carboxylate <=> L-Glutamate. (S)-1-Pyrroline-5-carboxylate + NAD+ + 2 H2O <=> L-Glutamate + NADH + H+ (R00707, EC 1.2.1.88). Catalysed by RHH-type transcriptional regulator, proline utilization regulon repressor / proline dehydrogenase / delta 1-pyrroline-5-carboxylate dehydrogenase: putA (KQ933_13840).
- (S)-1-Pyrroline-5-carboxylate <=> L-Glutamate. (S)-1-Pyrroline-5-carboxylate + NADP+ + 2 H2O <=> L-Glutamate + NADPH + H+ (R00708, EC 1.2.1.88). Catalysed by RHH-type transcriptional regulator, proline utilization regulon repressor / proline dehydrogenase / delta 1-pyrroline-5-carboxylate dehydrogenase: putA.
- Pyruvate => L-Alanine. L-Alanine + NAD+ + H2O <=> Pyruvate + Ammonia + NADH + H+ (R00396, EC 1.4.1.1). Catalysed by alanine dehydrogenase: ald (KQ933_05905).
- L-Aspartate <=> Oxaloacetate. L-Aspartate + 2-Oxoglutarate <=> Oxaloacetate + L-Glutamate (R00355, EC 2.6.1.1). Catalysed by aspartate aminotransferase: KQ933_13405.
- L-Aspartate => Oxaloacetate. L-Aspartate + H2O + Oxygen <=> Oxaloacetate + Ammonia + Hydrogen peroxide (R00357, EC 1.4.3.16). Catalysed by L-aspartate oxidase: KQ933_31335.
- L-Aspartate <=> D-Aspartate (R00491, EC 5.1.1.13). Catalysed by aspartate racemase: KQ933_12180.
- L-Aspartate => N6-(1,2-Dicarboxyethyl)-AMP. GTP + IMP + L-Aspartate <=> GDP + Orthophosphate + N6-(1,2-Dicarboxyethyl)-AMP (R01135, EC 6.3.4.4). Catalysed by adenylosuccinate synthase: KQ933_14955.
- N6-(1,2-Dicarboxyethyl)-AMP => Fumarate. N6-(1,2-Dicarboxyethyl)-AMP <=> Fumarate + AMP (R01083, EC 4.3.2.2). Catalysed by adenylosuccinate lyase: purB (KQ933_07885).
- L-Aspartate => N-Carbamoyl-L-aspartate. Carbamoyl phosphate + L-Aspartate <=> Orthophosphate + N-Carbamoyl-L-aspartate (R01397, EC 2.1.3.2). Catalysed by aspartate carbamoyltransferase catalytic subunit: KQ933_05380.
- L-Aspartate => N-(L-Arginino)succinate. ATP + L-Citrulline + L-Aspartate <=> AMP + Diphosphate + N-(L-Arginino)succinate (R01954, EC 6.3.4.5). Catalysed by argininosuccinate synthase: KQ933_18450.
- N-(L-Arginino)succinate => Fumarate. N-(L-Arginino)succinate <=> Fumarate + L-Arginine (R01086, EC 4.3.2.1). Catalysed by argininosuccinate lyase: argH (KQ933_06980), argH (KQ933_17830).
